Secondary Metabolites: Isoprenoid Biosynthesis (Nonmevalonate Pathway) (SMP0443727)

Organism: Arcobacter butzleri RM4018
Category: Metabolite Pathway / Metabolic
Propagated by homology from SMP0000991

Summary:
The biosynthesis of isoprenoids starts with a D-glyceraldehyde 3-phosphate interacting with a hydrogen ion through a 1-deoxyxylulose-5-phosphate synthase resulting in a carbon dioxide and 1-Deoxy-D-xylulose. The latter compound then interacts with a hydrogen ion through a NADPH driven 1-deoxy-D-xylulose 5-phosphate reductoisomerase resulting in a NADP and a 2-C-methyl-D-erythritol 4-phosphate. The latter compound then interacts with a cytidine triphosphate and a hydrogen ion through a 4-diphosphocytidyl-2C-methyl-D-erythritol synthase resulting in a pyrophosphate and a 4-(cytidine 5'-diphospho)-2-C-methyl-D-erythritol. The latter compound is then phosphorylated through an ATP driven 4-diphosphocytidyl-2-C-methylerythritol kinase resulting in a release of an ADP, a hydrogen ion and a 2-phospho-4-(cytidine 5'-diphospho)-2-C-methyl-D-erythritol. The latter compound then interacts with a 2C-methyl-D-erythritol 2,4-cyclodiphosphate synthase resulting in the release of a 2-C-methyl-D-erythritol-2,4-cyclodiphosphate resulting in the release of a cytidine monophosphate and 2-C-methyl-D-erythritol-2,4-cyclodiphosphate. The latter compound then interacts with a reduced flavodoxin through a 1-hydroxy-2-methyl-2-(E)-butenyl 4-diphosphate synthase resulting in the release of a water molecule, a hydrogen ion, an oxidized flavodoxin and a 1-hydroxy-2-methyl-2-(E)-butenyl 4-diphosphate. The compound 1-hydroxy-2-methyl-2-(E)-butenyl 4-diphosphate can interact with an NADPH,a hydrogen ion through a 1-hydroxy-2-methyl-2-(E)-butenyl 4-diphosphate reductase resulting in a NADP, a water molecule and either a Dimethylallylpyrophosphate or a Isopentenyl pyrophosphate. These two last compounds can be are isomers that can be produced through a isopentenyl diphosphate isomerase. Dimethylallylpyrophosphate interacts with the isopentenyl pyrophosphate through a geranyl diphosphate synthase / farnesyl diphosphate synthase resulting in a pyrophosphate and a geranyl--PP. The latter compound interacts with a Isopentenyl pyrophosphate through a geranyl diphosphate synthase / farnesyl diphosphate synthase resulting in the release of a pyrophosphate and a farnesyl pyrophosphate. The latter compound interacts with isopentenyl pyrophosphate either through a undecaprenyl diphosphate synthase resulting in a release of a pyrophosphate and a di-trans,octa-cis-undecaprenyl diphosphate or through a octaprenyl diphosphate synthase resulting in a pyrophosphate and an octaprenyl diphosphate